L-cysteine biosynthesis III (from L-homocysteine) in an organism or community that the file does not name
Subsystem of BV (cumbof/muODE), a genome-scale metabolic model of an organism or community that the file does not name. It holds 6 reactions and 5 genes.

1. L-cystathionine cysteine-lyase (deaminating; 2-oxobutanoate-forming), EC 4.4.1.1, 4.4.1.28
   H2O + Cystathionine => NH3 + 2-Oxobutyrate + L-Cysteine  (cytosol)
   Genes: CP000139_1_2086 or CP000139_1_2109 or CP000139_1_2738 or CP000139_1_4205 or CP000139_1_784

2. L-Cysteine hydrogen-sulfide-lyase (deaminating; pyruvate-forming), EC 4.4.1.13
   H2O + L-Cysteine => Pyruvate + H+ + NH3 + H2S  (cytosol)
   Genes: CP000139_1_2086 or CP000139_1_2109 or CP000139_1_2738 or CP000139_1_4205 or CP000139_1_784

3. L-Cystine L-Cysteine-lyase (deaminating), EC 4.4.1.13
   H2O + L-Cystine <=> Pyruvate + NH3 + Thiocysteine  (cytosol)
   Genes: CP000139_1_2086 or CP000139_1_2109 or CP000139_1_2738 or CP000139_1_4205 or CP000139_1_784

4. Selenomethionine methanethiol-lyase (deaminating), EC 4.4.1.1, 4.4.1.28
   H2O + Selenomethionine <=> NH3 + 2-Oxobutyrate + Methaneselenol  (cytosol)
   Genes: CP000139_1_2086 or CP000139_1_2109 or CP000139_1_2738 or CP000139_1_4205 or CP000139_1_784

5. Selenocystathionine Lysteine-lyase (deaminating), EC 4.4.1.1, 4.4.1.28
   H2O + Selenocystathionine <=> NH3 + 2-Oxobutyrate + Selenocysteine  (cytosol)
   Genes: CP000139_1_2086 or CP000139_1_2109 or CP000139_1_2738 or CP000139_1_4205 or CP000139_1_784

6. 2-Aminobut-2-enoate aminohydrolase (spontaneous), EC 4.4.1.1, 4.4.1.28
   H2O + 2-Aminobut-2-enoate => NH3 + 2-Oxobutyrate  (cytosol)
   Genes: CP000139_1_2086 or CP000139_1_2109 or CP000139_1_2738 or CP000139_1_4205 or CP000139_1_784